A KEGG organism pathway
Organism: Aggregatibacter actinomycetemcomitans HK1651 (Prokaryotes > Bacteria > other Gammaproteobacteria > Aggregatibacter)
Projected from a reference pathway through KEGG orthologs, so not all of it need apply to this organism.

Reaction sequence 1 (genes listed for only part of it)
Step 1: L-Aspartate => 4-Phospho-L-aspartate. ATP + L-Aspartate <=> ADP + 4-Phospho-L-aspartate (R00480, EC 2.7.2.4). Catalysed by bifunctional aspartokinase / homoserine dehydrogenase 1: CF65_02357.
Step 2: 4-Phospho-L-aspartate => L-Aspartate 4-semialdehyde. L-Aspartate 4-semialdehyde + Orthophosphate + NADP+ <=> 4-Phospho-L-aspartate + NADPH + H+ (R02291, EC 1.2.1.11). Catalysed by aspartate-semialdehyde dehydrogenase: CF65_01215.
Step 3: L-Aspartate 4-semialdehyde <=> L-Homoserine. L-Homoserine + NAD+ <=> L-Aspartate 4-semialdehyde + NADH + H+ (R01773, EC 1.1.1.3). Catalysed by bifunctional aspartokinase / homoserine dehydrogenase 1: CF65_02357. Alternatively: L-Homoserine + NADP+ <=> L-Aspartate 4-semialdehyde + NADPH + H+ (R01775, EC 1.1.1.3). Catalysed by bifunctional aspartokinase / homoserine dehydrogenase 1: CF65_02357.
Step 4: L-Homoserine <=> O-Succinyl-L-homoserine. Succinyl-CoA + L-Homoserine <=> CoA + O-Succinyl-L-homoserine (R01777, EC 2.3.1.46). Catalysed by homoserine O-acetyltransferase/O-succinyltransferase: CF65_02004.
Step 5: O-Succinyl-L-homoserine => L-Cystathionine. O-Succinyl-L-homoserine + L-Cysteine <=> L-Cystathionine + Succinate (R03260, EC 2.5.1.48). Catalysed by cystathionine gamma-synthase: CF65_02917.
Step 6: From the product of step 3: L-Homoserine => O-Phospho-L-homoserine. ATP + L-Homoserine <=> ADP + O-Phospho-L-homoserine (R01771, EC 2.7.1.39). Catalysed by homoserine kinase: CF65_02358.
Step 7: O-Phospho-L-homoserine => L-Cystathionine. Reaction R13363. No gene is listed for this step.
Step 8: L-Cystathionine => L-Homocysteine. L-Cystathionine + H2O <=> L-Homocysteine + Ammonia + Pyruvate (R01286, EC 4.4.1.13). Catalysed by cysteine-S-conjugate beta-lyase: CF65_00662; cysteine-S-conjugate beta-lyase: CF65_01458.
Step 9: L-Homocysteine => L-Methionine. 5-Methyltetrahydropteroyltri-L-glutamate + L-Homocysteine <=> Tetrahydropteroyltri-L-glutamate + L-Methionine (R04405, EC 2.1.1.14). Catalysed by 5-methyltetrahydropteroyltriglutamate--homocysteine methyltransferase: CF65_02540.

Reaction sequence 2
Step 1: L-Serine <=> O-Acetyl-L-serine. L-Serine + Acetyl-CoA <=> O-Acetyl-L-serine + CoA (R00586, EC 2.3.1.30). Catalysed by serine O-acetyltransferase: CF65_01502.
Step 2: O-Acetyl-L-serine + Hydrogen sulfide => L-Cysteine. O-Acetyl-L-serine + Hydrogen sulfide <=> L-Cysteine + Acetate (R00897, EC 2.5.1.47). Catalysed by cysteine synthase: CF65_02412.

Reaction sequence 3 (genes listed for only part of it)
Step 1: L-Methionine => S-Adenosyl-L-methionine. Orthophosphate + Diphosphate + S-Adenosyl-L-methionine <=> ATP + L-Methionine + H2O (R00177, EC 2.5.1.6). Catalysed by S-adenosylmethionine synthetase: CF65_00089.
Step 2: S-Adenosyl-L-methionine => S-Adenosyl-L-homocysteine. Reaction R10404. No gene is listed for this step.
Step 3: S-Adenosyl-L-homocysteine => S-Ribosyl-L-homocysteine. S-Adenosyl-L-homocysteine + H2O <=> S-Ribosyl-L-homocysteine + Adenine (R00194, EC 3.2.2.9). Catalysed by adenosylhomocysteine nucleosidase: CF65_01750.
Step 4: S-Ribosyl-L-homocysteine => L-Homocysteine. S-Ribosyl-L-homocysteine <=> (S)-4,5-Dihydroxypentane-2,3-dione + L-Homocysteine (R01291, EC 4.4.1.21). Catalysed by S-ribosylhomocysteine lyase: CF65_00516.
Step 5: L-Homocysteine => L-Cystathionine. Reaction R10305. No gene is listed for this step.
Step 6: L-Cystathionine <=> L-Cysteine. Reaction R01001. No gene is listed for this step.

Further reactions
5'-Methylthioadenosine => 5-Methylthio-D-ribose. 5'-Methylthioadenosine + H2O <=> Adenine + 5-Methylthio-D-ribose (R01401, EC 3.2.2.9). Catalysed by adenosylhomocysteine nucleosidase: CF65_01750.
5'-Methylthioadenosine => S-Methyl-5-thio-D-ribose 1-phosphate. 5'-Methylthioadenosine + Orthophosphate <=> Adenine + S-Methyl-5-thio-D-ribose 1-phosphate (R01402, EC 2.4.2.28). Catalysed by purine-nucleoside/S-methyl-5'-thioadenosine phosphorylase / adenosine deaminase: CF65_01354.
L-Homoserine => O-Acetyl-L-homoserine. Acetyl-CoA + L-Homoserine <=> CoA + O-Acetyl-L-homoserine (R01776, EC 2.3.1.31). Catalysed by homoserine O-acetyltransferase/O-succinyltransferase: CF65_02004.
O-Acetyl-L-homoserine => L-Homocysteine. O-Acetyl-L-homoserine + Thiosulfate + Thioredoxin + H+ <=> L-Homocysteine + Sulfite + Thioredoxin disulfide + Acetate (R02026). Catalysed by cystathionine gamma-synthase: CF65_02917.
O-Acetyl-L-homoserine => L-Cystathionine. O-Acetyl-L-homoserine + L-Cysteine <=> L-Cystathionine + Acetate (R03217, EC 2.5.1.48). Catalysed by cystathionine gamma-synthase: CF65_02917.
O-Succinyl-L-homoserine => 2-Oxobutanoate. O-Succinyl-L-homoserine + H2O <=> 2-Oxobutanoate + Succinate + Ammonia (R00999, EC 2.5.1.48). Catalysed by cystathionine gamma-synthase: CF65_02917.
2-Oxobutanoate <=> (S)-2-Aminobutanoate. (S)-2-Aminobutanoate + 2-Oxoglutarate <=> 2-Oxobutanoate + L-Glutamate (R10991, EC 2.6.1.42). Catalysed by branched-chain amino acid aminotransferase: CF65_01796.
O-Succinyl-L-homoserine => L-Homocysteine. O-Succinyl-L-homoserine + Hydrogen sulfide <=> L-Homocysteine + Succinate (R01288, EC 2.5.1.48). Catalysed by cystathionine gamma-synthase: CF65_02917.
L-Cysteine <=> Pyruvate. L-Cysteine + H2O <=> Hydrogen sulfide + Pyruvate + Ammonia (R00782, EC 4.4.1.13). Catalysed by cysteine-S-conjugate beta-lyase: CF65_00662; cysteine-S-conjugate beta-lyase: CF65_01458.
3-Sulfino-L-alanine => 3-Sulfinylpyruvate. 3-Sulfino-L-alanine + 2-Oxoglutarate <=> 3-Sulfinylpyruvate + L-Glutamate (R02619, EC 2.6.1.1). Catalysed by aspartate aminotransferase: CF65_02136.
L-Cysteine <=> Mercaptopyruvate. L-Cysteine + 2-Oxoglutarate <=> Mercaptopyruvate + Glutamate (R00896, EC 2.6.1.1). Catalysed by aspartate aminotransferase: CF65_02136.
L-Cysteate <=> 3-Sulfopyruvate. L-Cysteate + 2-Oxoglutarate <=> 3-Sulfopyruvate + L-Glutamate (R02433, EC 2.6.1.1). Catalysed by aspartate aminotransferase: CF65_02136.
L-Cysteine <=> D-Cysteine (R00903, EC 5.1.1.10). Catalysed by amino-acid racemase: CF65_01171.
L-Cystine => Thiocysteine. L-Cystine + H2O <=> Pyruvate + Ammonia + Thiocysteine (R02408, EC 4.4.1.13). Catalysed by cysteine-S-conjugate beta-lyase: CF65_00662; cysteine-S-conjugate beta-lyase: CF65_01458.
L-Serine => Dehydroalanine. L-Serine <=> Dehydroalanine + H2O (R00590, EC 4.3.1.17). Catalysed by L-serine dehydratase: CF65_00093.
O-Phospho-L-serine <=> 3-Phosphonooxypyruvate. O-Phospho-L-serine + 2-Oxoglutarate <=> 3-Phosphonooxypyruvate + L-Glutamate (R04173, EC 2.6.1.52). Catalysed by phosphoserine aminotransferase: CF65_02756.
3-Phosphonooxypyruvate <=> 3-Phospho-D-glycerate. 3-Phospho-D-glycerate + NAD+ <=> 3-Phosphonooxypyruvate + NADH + H+ (R01513, EC 1.1.1.95). Catalysed by D-3-phosphoglycerate dehydrogenase / 2-oxoglutarate reductase: CF65_02375.
O-Phospho-L-serine => L-Cysteine. O-Phospho-L-serine + Hydrogen sulfide <=> L-Cysteine + Orthophosphate (R07274, EC 2.5.1.47). Catalysed by cysteine synthase: CF65_02412.
(2R)-3-Sulfolactate <=> 3-Sulfopyruvate. (2R)-3-Sulfolactate + NAD+ <=> 3-Sulfopyruvate + NADH + H+ (R07136, EC 1.1.1.37). Catalysed by malate dehydrogenase: CF65_01801.

Compounds on the reference map, across all species
S-Adenosyl-L-methionine; S-Adenosyl-L-homocysteine; Pyruvate; L-Alanine; L-Aspartate; Glutathione; Sulfate; L-Serine; L-Methionine; Sulfite; L-Cysteine; 2-Oxobutanoate; L-Homocysteine; 5'-Methylthioadenosine; 3-Phospho-D-glycerate; L-Homoserine; Hydrogen sulfide; Methanethiol; L-Aspartate 4-semialdehyde; L-Cystine; L-Cysteate; 3-Sulfino-L-alanine; D-Cysteine; Mercaptopyruvate; O-Acetyl-L-serine; O-Phospho-L-serine; O-Acetyl-L-homoserine; O-Succinyl-L-homoserine; S-Adenosylmethioninamine; 4-Methylthio-2-oxobutanoic acid; 1-Aminocyclopropane-1-carboxylate; L-Homocystine; Thiocysteine; Dehydroalanine; L-Cystathionine; (S)-2-Aminobutanoate; L-Methionine S-oxide; 4-Phospho-L-aspartate; 5-Methylthio-D-ribose; N-Formylmethionine; 3-Phosphonooxypyruvate; S-Inosyl-L-homocysteine; S-Ribosyl-L-homocysteine; S-Methyl-5-thio-D-ribose 1-phosphate; S-Methyl-5-thio-D-ribulose 1-phosphate; Nicotianamine; Aminoacyl-L-methionine; S-Glutathionyl-L-cysteine; 3-Sulfinylpyruvate; 3-Sulfopyruvate; 3-Mercaptolactate; S-Sulfo-L-cysteine; Ethylene; 3-(Methylthio)propanoate; Sulfur dioxide; 1-Deoxy-D-xylulose 5-phosphate; HSO3-; (S)-3-Sulfolactate; (2R)-3-Sulfolactate; 1,2-Dihydroxy-5-(methylthio)pent-1-en-3-one; 2,3-Diketo-5-methylthiopentyl-1-phosphate; 2-Hydroxy-3-keto-5-methylthiopentenyl-1-phosphate; N-Acyl-L-homoserine lactone; 5'-S-Methyl-5'-thioinosine; gamma-L-Glutamyl-L-2-aminobutyrate; Ophthalmate; S-Methyl-1-thio-D-xylulose 5-phosphate

This pathway is Cysteine and methionine metabolism - Aggregatibacter actinomycetemcomitans HK1651.
KEGG pathway aah00270
Class: Metabolism > Amino acid metabolism

Cysteine and methionine are sulfur-containing amino acids. Cysteine is synthesized from serine through different pathways in different organism groups. In bacteria and plants, cysteine is converted from serine (via acetylserine) by transfer of hydrogen sulfide. In animals, methionine-derived homocysteine is used as sulfur source and its condensation product with serine (cystathionine) is converted to cysteine. Cysteine is metabolized to pyruvate in multiple routes. Methionine is an essential amino acid, which animals cannot synthesize. In bacteria and plants, methionine is synthesized from aspartate. S-Adenosylmethionine (SAM), synthesized from methionine and ATP, is a methyl group donor in many important transfer reactions including DNA methylation for regulation of gene expression. SAM may also be used to regenerate methionine in the methionine salvage pathway.

Modules complete in this genome
Cysteine biosynthesis, serine => cysteine (M00021)
Methionine biosynthesis, aspartate => homoserine => methionine (M00017)

Related pathways
Glycolysis / Gluconeogenesis; Alanine, aspartate and glutamate metabolism; Glycine, serine and threonine metabolism; Valine, leucine and isoleucine biosynthesis; Taurine and hypotaurine metabolism; Glutathione metabolism; Pyruvate metabolism; Propanoate metabolism; Pantothenate and CoA biosynthesis; Terpenoid backbone biosynthesis; Sulfur metabolism
